Biosynthesis of amino acids - Bosea sp. PAMC 26642
KEGG pathway bop01230
Organism: Bosea sp. PAMC 26642 (Prokaryotes > Bacteria > Alphaproteobacteria > Allobosea)
Genes are placed on KEGG's reference pathway by orthology. The organism may not use every step.
Class: Pathway map

[Valine/isoleucine biosynthesis, pyruvate => valine / 2-oxobutanoate => isoleucine (module M00019, complete in this genome)]
(1) Pyruvate => (S)-2-Acetolactate. (S)-2-Acetolactate + CO2 <=> 2 Pyruvate (R00226, EC 2.2.1.6). Catalysed by acetolactate synthase I/II/III large subunit: AXW83_06605, AXW83_08910, AXW83_10105, AXW83_15785, AXW83_17015, AXW83_25145, AXW83_25960; acetolactate synthase I/III small subunit: AXW83_10090.
(2) (S)-2-Acetolactate <=> 3-Hydroxy-3-methyl-2-oxobutanoic acid (R05071, EC 1.1.1.86). Catalysed by ketol-acid reductoisomerase: AXW83_10070.
(3) 3-Hydroxy-3-methyl-2-oxobutanoic acid => (R)-2,3-Dihydroxy-3-methylbutanoate. (R)-2,3-Dihydroxy-3-methylbutanoate + NADP+ <=> 3-Hydroxy-3-methyl-2-oxobutanoic acid + NADPH + H+ (R04440, EC 1.1.1.86). Catalysed by ketol-acid reductoisomerase: AXW83_10070.
* Alternative to steps 2-3: (S)-2-Acetolactate => (R)-2,3-Dihydroxy-3-methylbutanoate. (R)-2,3-Dihydroxy-3-methylbutanoate + NADP+ <=> (S)-2-Acetolactate + NADPH + H+ (R04439, EC 1.1.1.86). Catalysed by ketol-acid reductoisomerase: AXW83_10070.
(4) (R)-2,3-Dihydroxy-3-methylbutanoate => 3-Methyl-2-oxobutanoic acid. (R)-2,3-Dihydroxy-3-methylbutanoate <=> 3-Methyl-2-oxobutanoic acid + H2O (R04441, EC 4.2.1.9). Catalysed by dihydroxy-acid dehydratase: AXW83_05410, AXW83_06180, AXW83_08390.
(5) 3-Methyl-2-oxobutanoic acid <=> L-Valine. L-Valine + 2-Oxoglutarate <=> 3-Methyl-2-oxobutanoic acid + L-Glutamate (R01214, EC 2.6.1.42). Catalysed by branched-chain amino acid aminotransferase: AXW83_00885, AXW83_11505.
(6) New starting compound: 2-Oxobutanoate => (S)-2-Aceto-2-hydroxybutanoate. Pyruvate + 2-Oxobutanoate <=> (S)-2-Aceto-2-hydroxybutanoate + CO2 (R08648, EC 2.2.1.6). Catalysed by acetolactate synthase I/II/III large subunit: AXW83_06605, AXW83_08910, AXW83_10105, AXW83_15785, AXW83_17015, AXW83_25145, AXW83_25960; acetolactate synthase I/III small subunit: AXW83_10090.
(7) (S)-2-Aceto-2-hydroxybutanoate <=> (R)-3-Hydroxy-3-methyl-2-oxopentanoate (R05069, EC 1.1.1.86). Catalysed by ketol-acid reductoisomerase: AXW83_10070.
(8) (R)-3-Hydroxy-3-methyl-2-oxopentanoate => (R)-2,3-Dihydroxy-3-methylpentanoate. (R)-2,3-Dihydroxy-3-methylpentanoate + NADP+ <=> (R)-3-Hydroxy-3-methyl-2-oxopentanoate + NADPH + H+ (R05068, EC 1.1.1.86). Catalysed by ketol-acid reductoisomerase: AXW83_10070.
(9) (R)-2,3-Dihydroxy-3-methylpentanoate => (S)-3-Methyl-2-oxopentanoic acid. (R)-2,3-Dihydroxy-3-methylpentanoate <=> (S)-3-Methyl-2-oxopentanoic acid + H2O (R05070, EC 4.2.1.9). Catalysed by dihydroxy-acid dehydratase: AXW83_05410, AXW83_06180, AXW83_08390.
(10) (S)-3-Methyl-2-oxopentanoic acid <=> L-Isoleucine. L-Isoleucine + 2-Oxoglutarate <=> (S)-3-Methyl-2-oxopentanoic acid + L-Glutamate (R02199, EC 2.6.1.42). Catalysed by branched-chain amino acid aminotransferase: AXW83_00885, AXW83_11505.

[Lysine biosynthesis, succinyl-DAP pathway, aspartate => lysine (module M00016, complete in this genome)]
(1) L-Aspartate => 4-Phospho-L-aspartate. ATP + L-Aspartate <=> ADP + 4-Phospho-L-aspartate (R00480, EC 2.7.2.4). Catalysed by aspartate kinase: AXW83_03415.
(2) 4-Phospho-L-aspartate => L-Aspartate 4-semialdehyde. L-Aspartate 4-semialdehyde + Orthophosphate + NADP+ <=> 4-Phospho-L-aspartate + NADPH + H+ (R02291, EC 1.2.1.11). Catalysed by aspartate-semialdehyde dehydrogenase: AXW83_18895.
(3) L-Aspartate 4-semialdehyde => (2S,4S)-4-Hydroxy-2,3,4,5-tetrahydrodipicolinate. L-Aspartate 4-semialdehyde + Pyruvate <=> (2S,4S)-4-Hydroxy-2,3,4,5-tetrahydrodipicolinate + H2O (R10147, EC 4.3.3.7). Catalysed by 4-hydroxy-tetrahydrodipicolinate synthase: AXW83_03530, AXW83_12595, AXW83_14830, AXW83_15835, AXW83_19740, AXW83_21660, AXW83_25700.
(4) (2S,4S)-4-Hydroxy-2,3,4,5-tetrahydrodipicolinate => 2,3,4,5-Tetrahydrodipicolinate. 2,3,4,5-Tetrahydrodipicolinate + NAD+ + H2O <=> (2S,4S)-4-Hydroxy-2,3,4,5-tetrahydrodipicolinate + NADH + H+ (R04198, EC 1.17.1.8). Catalysed by 4-hydroxy-tetrahydrodipicolinate reductase: AXW83_11305, AXW83_24880. Alternatively: 2,3,4,5-Tetrahydrodipicolinate + NADP+ + H2O <=> (2S,4S)-4-Hydroxy-2,3,4,5-tetrahydrodipicolinate + NADPH + H+ (R04199, EC 1.17.1.8). Catalysed by 4-hydroxy-tetrahydrodipicolinate reductase: AXW83_11305, AXW83_24880.
(5) 2,3,4,5-Tetrahydrodipicolinate => N-Succinyl-2-L-amino-6-oxoheptanedioate. Succinyl-CoA + 2,3,4,5-Tetrahydrodipicolinate + H2O <=> CoA + N-Succinyl-2-L-amino-6-oxoheptanedioate (R04365, EC 2.3.1.117). Catalysed by 2,3,4,5-tetrahydropyridine-2,6-dicarboxylate N-succinyltransferase: AXW83_22020.
(6) N-Succinyl-2-L-amino-6-oxoheptanedioate => N-Succinyl-LL-2,6-diaminoheptanedioate. N-Succinyl-LL-2,6-diaminoheptanedioate + 2-Oxoglutarate <=> N-Succinyl-2-L-amino-6-oxoheptanedioate + L-Glutamate (R04475, EC 2.6.1.17). Catalysed by acetylornithine/N-succinyldiaminopimelate aminotransferase: AXW83_20600; N-succinyldiaminopimelate aminotransferase: AXW83_19680.
(7) N-Succinyl-LL-2,6-diaminoheptanedioate => LL-2,6-Diaminoheptanedioate. N-Succinyl-LL-2,6-diaminoheptanedioate + H2O <=> Succinate + LL-2,6-Diaminoheptanedioate (R02734, EC 3.5.1.18). Catalysed by succinyl-diaminopimelate desuccinylase: AXW83_24960.
(8) LL-2,6-Diaminoheptanedioate <=> meso-2,6-Diaminoheptanedioate (R02735, EC 5.1.1.7). Catalysed by diaminopimelate epimerase: AXW83_11115.
(9) meso-2,6-Diaminoheptanedioate => L-Lysine. meso-2,6-Diaminoheptanedioate <=> L-Lysine + CO2 (R00451, EC 4.1.1.20). Catalysed by diaminopimelate decarboxylase: AXW83_16365.

[Methionine biosynthesis, aspartate => homoserine => methionine (module M00017, complete in this genome)]
(1) L-Aspartate => 4-Phospho-L-aspartate. Reaction R00480 (AXW83_03415), as in step 1 of module M00016.
(2) 4-Phospho-L-aspartate => L-Aspartate 4-semialdehyde. Reaction R02291 (AXW83_18895), as in step 2 of module M00016.
(3) L-Aspartate 4-semialdehyde => L-Homoserine. L-Homoserine + NAD+ <=> L-Aspartate 4-semialdehyde + NADH + H+ (R01773, EC 1.1.1.3). Catalysed by homoserine dehydrogenase: AXW83_04020. Alternatively: L-Homoserine + NADP+ <=> L-Aspartate 4-semialdehyde + NADPH + H+ (R01775, EC 1.1.1.3). Catalysed by homoserine dehydrogenase: AXW83_04020.
(4) L-Homoserine => O-Succinyl-L-homoserine. Succinyl-CoA + L-Homoserine <=> CoA + O-Succinyl-L-homoserine (R01777, EC 2.3.1.46). Catalysed by homoserine O-acetyltransferase/O-succinyltransferase: AXW83_03095, AXW83_14445, metX (AXW83_25265).
(5) O-Succinyl-L-homoserine => L-Cystathionine. O-Succinyl-L-homoserine + L-Cysteine <=> L-Cystathionine + Succinate (R03260, EC 2.5.1.48). Catalysed by cystathionine gamma-synthase: AXW83_04285, AXW83_17420.
(6) From the product of step 3: L-Homoserine => O-Phospho-L-homoserine. ATP + L-Homoserine <=> ADP + O-Phospho-L-homoserine (R01771, EC 2.7.1.39). Catalysed by homoserine kinase type II: AXW83_00335.
(7) O-Phospho-L-homoserine => L-Cystathionine. Reaction R13363. No gene is listed for this step.
(8) L-Cystathionine => L-Homocysteine. L-Cystathionine + H2O <=> L-Homocysteine + Ammonia + Pyruvate (R01286, EC 4.4.1.13). Catalysed by cysteine-S-conjugate beta-lyase: AXW83_05815.
(9) L-Homocysteine => L-Methionine. 5-Methyltetrahydrofolate + L-Homocysteine <=> Tetrahydrofolate + L-Methionine (R00946, EC 2.1.1.13). Catalysed by 5-methyltetrahydrofolate--homocysteine methyltransferase: AXW83_10530. Alternatively: 5-Methyltetrahydropteroyltri-L-glutamate + L-Homocysteine <=> Tetrahydropteroyltri-L-glutamate + L-Methionine (R04405, EC 2.1.1.14). Catalysed by 5-methyltetrahydropteroyltriglutamate--homocysteine methyltransferase: AXW83_10830.

[Histidine biosynthesis, PRPP => histidine (module M00026, complete in this genome)]
(1) 5-Phospho-alpha-D-ribose 1-diphosphate => 1-(5-Phospho-D-ribosyl)-ATP. 1-(5-Phospho-D-ribosyl)-ATP + Diphosphate <=> ATP + 5-Phospho-alpha-D-ribose 1-diphosphate (R01071, EC 2.4.2.17). Catalysed by ATP phosphoribosyltransferase: AXW83_01140; ATP phosphoribosyltransferase regulatory subunit: AXW83_01145.
(2) 1-(5-Phospho-D-ribosyl)-ATP => Phosphoribosyl-AMP. 1-(5-Phospho-D-ribosyl)-ATP + H2O <=> Phosphoribosyl-AMP + Diphosphate (R04035, EC 3.6.1.31). Catalysed by phosphoribosyl-ATP pyrophosphohydrolase: AXW83_14735, AXW83_19600.
(3) Phosphoribosyl-AMP => 5-(5-Phospho-D-ribosylaminoformimino)-1-(5-phosphoribosyl)-imidazole-4-carboxamide. Phosphoribosyl-AMP + H2O <=> 5-(5-Phospho-D-ribosylaminoformimino)-1-(5-phosphoribosyl)-imidazole-4-carboxamide (R04037, EC 3.5.4.19). Catalysed by phosphoribosyl-AMP cyclohydrolase: AXW83_09090.
(4) 5-(5-Phospho-D-ribosylaminoformimino)-1-(5-phosphoribosyl)-imidazole-4-carboxamide <=> N-(5'-Phospho-D-1'-ribulosylformimino)-5-amino-1-(5''-phospho-D-ribosyl)-4-imidazolecarboxamide (R04640, EC 5.3.1.16). Catalysed by phosphoribosylformimino-5-aminoimidazole carboxamide ribotide isomerase: AXW83_19580.
(5) N-(5'-Phospho-D-1'-ribulosylformimino)-5-amino-1-(5''-phospho-D-ribosyl)-4-imidazolecarboxamide => D-erythro-1-(Imidazol-4-yl)glycerol 3-phosphate. N-(5'-Phospho-D-1'-ribulosylformimino)-5-amino-1-(5''-phospho-D-ribosyl)-4-imidazolecarboxamide + L-Glutamine <=> D-erythro-1-(Imidazol-4-yl)glycerol 3-phosphate + 1-(5'-Phosphoribosyl)-5-amino-4-imidazolecarboxamide + L-Glutamate (R04558, EC 4.3.2.10). Catalysed by imidazole glycerol-phosphate synthase subunit HisF: AXW83_19595; imidazole glycerol-phosphate synthase subunit HisH: AXW83_19575.
(6) D-erythro-1-(Imidazol-4-yl)glycerol 3-phosphate => 3-(Imidazol-4-yl)-2-oxopropyl phosphate. D-erythro-1-(Imidazol-4-yl)glycerol 3-phosphate <=> 3-(Imidazol-4-yl)-2-oxopropyl phosphate + H2O (R03457, EC 4.2.1.19). Catalysed by imidazoleglycerol-phosphate dehydratase: AXW83_19565.
(7) 3-(Imidazol-4-yl)-2-oxopropyl phosphate => L-Histidinol phosphate. L-Histidinol phosphate + 2-Oxoglutarate <=> 3-(Imidazol-4-yl)-2-oxopropyl phosphate + L-Glutamate (R03243, EC 2.6.1.9). Catalysed by histidinol-phosphate aminotransferase: AXW83_25280.
(8) L-Histidinol phosphate => L-Histidinol. L-Histidinol phosphate + H2O <=> L-Histidinol + Orthophosphate (R03013, EC 3.1.3.15). Catalysed by histidinol-phosphatase: AXW83_16535.
(9) L-Histidinol => L-Histidinal. L-Histidinol + NAD+ <=> L-Histidinal + NADH + H+ (R03012, EC 1.1.1.23). Catalysed by histidinol dehydrogenase: AXW83_25885.
(10) L-Histidinal => L-Histidine. L-Histidinal + H2O + NAD+ <=> L-Histidine + NADH + H+ (R01163, EC 1.1.1.23). Catalysed by histidinol dehydrogenase: AXW83_25885.

[Tryptophan biosynthesis, chorismate => tryptophan (module M00023, complete in this genome)]
(1) Chorismate => Anthranilate. Chorismate + Ammonia <=> Anthranilate + Pyruvate + H2O (R00985, EC 4.1.3.27). Catalysed by anthranilate synthase component I: AXW83_07190, AXW83_15100; anthranilate synthase component II: AXW83_07185; anthranilate synthase: AXW83_15090. Alternatively: Chorismate + L-Glutamine <=> Anthranilate + Pyruvate + L-Glutamate (R00986, EC 4.1.3.27). Catalysed by anthranilate synthase component I: AXW83_07190, AXW83_15100; anthranilate synthase component II: AXW83_07185; anthranilate synthase: AXW83_15090.
(2) Anthranilate => N-(5-Phospho-D-ribosyl)anthranilate. N-(5-Phospho-D-ribosyl)anthranilate + Diphosphate <=> Anthranilate + 5-Phospho-alpha-D-ribose 1-diphosphate (R01073, EC 2.4.2.18). Catalysed by anthranilate phosphoribosyltransferase: AXW83_07180.
(3) N-(5-Phospho-D-ribosyl)anthranilate <=> 1-(2-Carboxyphenylamino)-1-deoxy-D-ribulose 5-phosphate (R03509, EC 5.3.1.24). Catalysed by phosphoribosylanthranilate isomerase: AXW83_20465.
(4) 1-(2-Carboxyphenylamino)-1-deoxy-D-ribulose 5-phosphate => Indoleglycerol phosphate. 1-(2-Carboxyphenylamino)-1-deoxy-D-ribulose 5-phosphate <=> Indoleglycerol phosphate + CO2 + H2O (R03508, EC 4.1.1.48). Catalysed by indole-3-glycerol phosphate synthase: AXW83_07175.
(5) Indoleglycerol phosphate => L-Tryptophan. L-Serine + Indoleglycerol phosphate <=> L-Tryptophan + D-Glyceraldehyde 3-phosphate + H2O (R02722, EC 4.2.1.20). Catalysed by tryptophan synthase alpha chain: trpA (AXW83_20435); tryptophan synthase beta chain: AXW83_20460.

[Ornithine biosynthesis, glutamate => ornithine (module M00028, complete in this genome)]
(1) L-Glutamate => N-Acetyl-L-glutamate. Acetyl-CoA + L-Glutamate <=> CoA + N-Acetyl-L-glutamate (R00259, EC 2.3.1.1). Catalysed by glutamate N-acetyltransferase / amino-acid N-acetyltransferase: AXW83_16430; N-acetylglutamate synthase: AXW83_14610.
(2) N-Acetyl-L-glutamate => N-Acetyl-L-glutamate 5-phosphate. ATP + N-Acetyl-L-glutamate <=> ADP + N-Acetyl-L-glutamate 5-phosphate (R02649, EC 2.7.2.8). Catalysed by acetylglutamate kinase: AXW83_20285.
(3) N-Acetyl-L-glutamate 5-phosphate => N-Acetyl-L-glutamate 5-semialdehyde. N-Acetyl-L-glutamate 5-semialdehyde + Orthophosphate + NADP+ <=> N-Acetyl-L-glutamate 5-phosphate + NADPH + H+ (R03443, EC 1.2.1.38). Catalysed by N-acetyl-gamma-glutamyl-phosphate reductase: AXW83_03980.
(4) N-Acetyl-L-glutamate 5-semialdehyde => N-Acetylornithine. N-Acetylornithine + 2-Oxoglutarate <=> N-Acetyl-L-glutamate 5-semialdehyde + L-Glutamate (R02283, EC 2.6.1.11). Catalysed by acetylornithine/N-succinyldiaminopimelate aminotransferase: AXW83_20600.
(5) N-Acetylornithine => L-Ornithine. N-Acetylornithine + H2O <=> Acetate + L-Ornithine (R00669, EC 3.5.1.16). Catalysed by acetylornithine deacetylase: AXW83_10705, AXW83_20175, AXW83_26170. Alternatively: N-Acetylornithine + L-Glutamate <=> L-Ornithine + N-Acetyl-L-glutamate (R02282, EC 2.3.1.35). Catalysed by glutamate N-acetyltransferase / amino-acid N-acetyltransferase: AXW83_16430.

[Glycolysis, core module involving three-carbon compounds (module M00002, complete in this genome)]
(1) Glycerone phosphate <=> D-Glyceraldehyde 3-phosphate. D-Glyceraldehyde 3-phosphate <=> Glycerone phosphate (R01015, EC 5.3.1.1). Catalysed by triosephosphate isomerase (TIM): AXW83_07200.
(2) D-Glyceraldehyde 3-phosphate <=> 3-Phospho-D-glyceroyl phosphate. D-Glyceraldehyde 3-phosphate + Orthophosphate + NAD+ <=> 3-Phospho-D-glyceroyl phosphate + NADH + H+ (R01061, EC 1.2.1.12). Catalysed by glyceraldehyde 3-phosphate dehydrogenase (phosphorylating): gapA (AXW83_13885).
(3) 3-Phospho-D-glyceroyl phosphate <=> 3-Phospho-D-glycerate. ATP + 3-Phospho-D-glycerate <=> ADP + 3-Phospho-D-glyceroyl phosphate (R01512, EC 2.7.2.3). Catalysed by phosphoglycerate kinase: pgk (AXW83_13895).
(4) 3-Phospho-D-glycerate <=> 2-Phospho-D-glycerate. 2-Phospho-D-glycerate <=> 3-Phospho-D-glycerate (R01518, EC 5.4.2.12). Catalysed by 2,3-bisphosphoglycerate-independent phosphoglycerate mutase: AXW83_13725.
(5) 2-Phospho-D-glycerate <=> Phosphoenolpyruvate. 2-Phospho-D-glycerate <=> Phosphoenolpyruvate + H2O (R00658, EC 4.2.1.11). Catalysed by enolase 1/2/3: eno (AXW83_05915).
(6) Phosphoenolpyruvate => Pyruvate. ATP + Pyruvate <=> ADP + Phosphoenolpyruvate (R00200, EC 2.7.1.40). Catalysed by pyruvate kinase: AXW83_16780.

[Pentose phosphate pathway, non-oxidative phase, fructose-6P => ribose-5P (module M00007, complete in this genome)]
(1) D-Fructose 6-phosphate + D-Glyceraldehyde 3-phosphate <=> D-Erythrose 4-phosphate + D-Xylulose 5-phosphate (R01067, EC 2.2.1.1). Catalysed by transketolase: AXW83_13880.
(2) D-Erythrose 4-phosphate + D-Fructose 6-phosphate <=> Sedoheptulose 7-phosphate + D-Glyceraldehyde 3-phosphate. Sedoheptulose 7-phosphate + D-Glyceraldehyde 3-phosphate <=> D-Erythrose 4-phosphate + D-Fructose 6-phosphate (R08575, EC 2.2.1.2). Catalysed by transaldolase: AXW83_25140.
(3) Sedoheptulose 7-phosphate + D-Glyceraldehyde 3-phosphate <=> D-Ribose 5-phosphate + D-Xylulose 5-phosphate (R01641, EC 2.2.1.1). Catalysed by transketolase: AXW83_13880.
(4) D-Xylulose 5-phosphate <=> D-Ribulose 5-phosphate. D-Ribulose 5-phosphate <=> D-Xylulose 5-phosphate (R01529, EC 5.1.3.1). Catalysed by ribulose-phosphate 3-epimerase: AXW83_09480.
(5) D-Ribulose 5-phosphate <=> D-Ribose 5-phosphate. D-Ribose 5-phosphate <=> D-Ribulose 5-phosphate (R01056, EC 5.3.1.6). Catalysed by ribose 5-phosphate isomerase A: AXW83_02485; ribose 5-phosphate isomerase B: AXW83_13055.

[Serine biosynthesis, glycerate-3P => serine (module M00020, complete in this genome)]
(1) 3-Phospho-D-glycerate <=> 3-Phosphonooxypyruvate. 3-Phospho-D-glycerate + NAD+ <=> 3-Phosphonooxypyruvate + NADH + H+ (R01513, EC 1.1.1.95). Catalysed by D-3-phosphoglycerate dehydrogenase / 2-oxoglutarate reductase: AXW83_16225, AXW83_16385.
(2) 3-Phosphonooxypyruvate <=> O-Phospho-L-serine. O-Phospho-L-serine + 2-Oxoglutarate <=> 3-Phosphonooxypyruvate + L-Glutamate (R04173, EC 2.6.1.52). Catalysed by phosphoserine aminotransferase: AXW83_16220.
(3) O-Phospho-L-serine => L-Serine. O-Phospho-L-serine + H2O <=> L-Serine + Orthophosphate (R00582, EC 3.1.3.3). Catalysed by phosphoserine phosphatase: AXW83_10115.

[Citrate cycle, first carbon oxidation, oxaloacetate => 2-oxoglutarate (module M00010, complete in this genome)]
(1) Oxaloacetate + Acetyl-CoA => Citrate. Citrate + CoA <=> Acetyl-CoA + H2O + Oxaloacetate (R00351, EC 2.3.3.1). Catalysed by citrate synthase: gltA (AXW83_07145).
(2) Citrate => Isocitrate. Citrate <=> cis-Aconitate + H2O (R01325, EC 4.2.1.3). Catalysed by aconitate hydratase: AXW83_19025. Then: Isocitrate <=> cis-Aconitate + H2O (R01900, EC 4.2.1.3). Catalysed by aconitate hydratase: AXW83_19025. Alternatively: Citrate <=> Isocitrate (R01324, EC 4.2.1.3). Catalysed by aconitate hydratase: AXW83_19025.
(3) Isocitrate => 2-Oxoglutarate. Isocitrate + NADP+ <=> Oxalosuccinate + NADPH + H+ (R01899, EC 1.1.1.42). Catalysed by isocitrate dehydrogenase: AXW83_09715. Then: Oxalosuccinate <=> 2-Oxoglutarate + CO2 (R00268, EC 1.1.1.42). Catalysed by isocitrate dehydrogenase: AXW83_09715. Alternatively: Isocitrate + NADP+ <=> 2-Oxoglutarate + CO2 + NADPH + H+ (R00267, EC 1.1.1.42). Catalysed by isocitrate dehydrogenase: AXW83_09715.

[Proline biosynthesis, glutamate => proline (module M00015, complete in this genome)]
(1) L-Glutamate => L-Glutamyl 5-phosphate. ATP + L-Glutamate <=> ADP + L-Glutamyl 5-phosphate (R00239, EC 2.7.2.11). Catalysed by glutamate 5-kinase: AXW83_14690.
(2) L-Glutamyl 5-phosphate => L-Glutamate 5-semialdehyde. L-Glutamate 5-semialdehyde + Orthophosphate + NADP+ <=> L-Glutamyl 5-phosphate + NADPH + H+ (R03313, EC 1.2.1.41). Catalysed by glutamate-5-semialdehyde dehydrogenase: proA (AXW83_14695).
(3) L-Glutamate 5-semialdehyde => (S)-1-Pyrroline-5-carboxylate. L-Glutamate 5-semialdehyde <=> (S)-1-Pyrroline-5-carboxylate + H2O (R03314). Non-enzymatic.
(4) (S)-1-Pyrroline-5-carboxylate => L-Proline. L-Proline + NADP+ <=> (S)-1-Pyrroline-5-carboxylate + NADPH + H+ (R01251, EC 1.5.1.2). Catalysed by pyrroline-5-carboxylate reductase: AXW83_11555.

[Arginine biosynthesis, ornithine => arginine (module M00844, complete in this genome)]
(1) Carbamoyl phosphate + L-Ornithine => L-Citrulline. Carbamoyl phosphate + L-Ornithine <=> Orthophosphate + L-Citrulline (R01398, EC 2.1.3.3). Catalysed by ornithine carbamoyltransferase: AXW83_20595.
(2) L-Citrulline + L-Aspartate => N-(L-Arginino)succinate. ATP + L-Citrulline + L-Aspartate <=> AMP + Diphosphate + N-(L-Arginino)succinate (R01954, EC 6.3.4.5). Catalysed by argininosuccinate synthase: AXW83_24715.
(3) N-(L-Arginino)succinate => L-Arginine + Fumarate. N-(L-Arginino)succinate <=> Fumarate + L-Arginine (R01086, EC 4.3.2.1). Catalysed by argininosuccinate lyase: AXW83_04925, AXW83_16375.

[Cysteine biosynthesis, serine => cysteine (module M00021, complete in this genome)]
(1) L-Serine => O-Acetyl-L-serine. L-Serine + Acetyl-CoA <=> O-Acetyl-L-serine + CoA (R00586, EC 2.3.1.30). Catalysed by serine O-acetyltransferase: AXW83_09165.
(2) O-Acetyl-L-serine + Hydrogen sulfide => L-Cysteine. O-Acetyl-L-serine + Hydrogen sulfide <=> L-Cysteine + Acetate (R00897, EC 2.5.1.47). Catalysed by cysteine synthase: AXW83_01160, AXW83_20195.

[Shikimate pathway, phosphoenolpyruvate + erythrose-4P => chorismate (module M00022, partly present)]
(1) Phosphoenolpyruvate + D-Erythrose 4-phosphate => 2-Dehydro-3-deoxy-D-arabino-heptonate 7-phosphate. Phosphoenolpyruvate + D-Erythrose 4-phosphate + H2O <=> 2-Dehydro-3-deoxy-D-arabino-heptonate 7-phosphate + Orthophosphate (R01826, EC 2.5.1.54). Catalysed by 3-deoxy-7-phosphoheptulonate synthase: AXW83_02535.
(2) 2-Dehydro-3-deoxy-D-arabino-heptonate 7-phosphate => 3-Dehydroquinate. Reaction R03083. No gene is listed for this step.
(3) 3-Dehydroquinate => 3-Dehydroshikimate. 3-Dehydroquinate <=> 3-Dehydroshikimate + H2O (R03084, EC 4.2.1.10). Catalysed by 3-dehydroquinate dehydratase II: AXW83_08105, AXW83_08230.
(4) 3-Dehydroshikimate => Shikimate. Shikimate + NADP+ <=> 3-Dehydroshikimate + NADPH + H+ (R02413, EC 1.1.1.25). Catalysed by shikimate dehydrogenase: AXW83_19355.
(5) Shikimate => Shikimate 3-phosphate. ATP + Shikimate <=> ADP + Shikimate 3-phosphate (R02412, EC 2.7.1.71). Catalysed by shikimate kinase: AXW83_17990.
(6) Shikimate 3-phosphate => 5-O-(1-Carboxyvinyl)-3-phosphoshikimate. Phosphoenolpyruvate + Shikimate 3-phosphate <=> Orthophosphate + 5-O-(1-Carboxyvinyl)-3-phosphoshikimate (R03460, EC 2.5.1.19). Catalysed by 3-phosphoshikimate 1-carboxyvinyltransferase: AXW83_20810.
(7) 5-O-(1-Carboxyvinyl)-3-phosphoshikimate => Chorismate. 5-O-(1-Carboxyvinyl)-3-phosphoshikimate <=> Chorismate + Orthophosphate (R01714, EC 4.2.3.5). Catalysed by chorismate synthase: AXW83_12675.

[Isoleucine biosynthesis, pyruvate => 2-oxobutanoate (module M00535, partly present)]
(1) Pyruvate => (R)-2-Methylmalate. Reaction R07399. No gene is listed for this step.
(2) (R)-2-Methylmalate => 2-Methylmaleate. (R)-2-Methylmalate <=> 2-Methylmaleate + H2O (R03896, EC 4.2.1.35). Catalysed by 3-isopropylmalate/(R)-2-methylmalate dehydratase large subunit: AXW83_11235; 3-isopropylmalate/(R)-2-methylmalate dehydratase small subunit: AXW83_11265.
(3) 2-Methylmaleate => D-erythro-3-Methylmalate. 2-Methylmaleate + H2O <=> D-erythro-3-Methylmalate (R03898, EC 4.2.1.35). Catalysed by 3-isopropylmalate/(R)-2-methylmalate dehydratase large subunit: AXW83_11235; 3-isopropylmalate/(R)-2-methylmalate dehydratase small subunit: AXW83_11265.
(4) D-erythro-3-Methylmalate => 2-Oxobutanoate. 2-Oxobutanoate + CO2 + NADH + H+ <=> D-erythro-3-Methylmalate + NAD+ (R00994, EC 1.1.1.85). Catalysed by 3-isopropylmalate dehydrogenase: AXW83_04870, AXW83_11005.

[Further reactions]
* N-Acetyl-L-citrulline => L-Citrulline. N-Acetyl-L-citrulline + H2O <=> Acetate + L-Citrulline (R09107, EC 3.5.1.16). Catalysed by acetylornithine deacetylase: AXW83_10705, AXW83_20175, AXW83_26170.
* L-Threonine => 2-Oxobutanoate. L-Threonine <=> 2-Oxobutanoate + Ammonia (R00996, EC 4.3.1.19). Catalysed by threonine dehydratase: AXW83_03675, AXW83_18675, AXW83_21160, AXW83_26165.
* L-Methionine => S-Adenosyl-L-methionine. Orthophosphate + Diphosphate + S-Adenosyl-L-methionine <=> ATP + L-Methionine + H2O (R00177, EC 2.5.1.6). Catalysed by S-adenosylmethionine synthetase: AXW83_19485.
* L-Arginine => L-Ornithine + Urea. L-Arginine + H2O <=> L-Ornithine + Urea (R00551, EC 3.5.3.1). Catalysed by arginase: AXW83_18095.
* O-Phospho-L-homoserine => L-Threonine. O-Phospho-L-homoserine + H2O <=> L-Threonine + Orthophosphate (R01466, EC 4.2.3.1). Catalysed by threonine synthase: AXW83_00385.
* D-Fructose 1,6-bisphosphate <=> D-Glyceraldehyde 3-phosphate. D-Fructose 1,6-bisphosphate <=> Glycerone phosphate + D-Glyceraldehyde 3-phosphate (R01068, EC 4.1.2.13). Catalysed by fructose-bisphosphate aldolase, class II: AXW83_13905, AXW83_23765.
* Prephenate => Phenylpyruvate. Prephenate <=> Phenylpyruvate + H2O + CO2 (R01373, EC 4.2.1.51, 4.2.1.91). Catalysed by cyclohexadienyl dehydratase: AXW83_19590; prephenate dehydratase: AXW83_25945.
* Phenylpyruvate => L-Phenylalanine. L-Phenylalanine + 2-Oxoglutarate <=> Phenylpyruvate + L-Glutamate (R00694, EC 2.6.1.1, 2.6.1.9). Catalysed by aspartate aminotransferase: AXW83_11105; histidinol-phosphate aminotransferase: AXW83_25280.
* Prephenate => 3-(4-Hydroxyphenyl)pyruvate. Prephenate + NAD+ <=> 3-(4-Hydroxyphenyl)pyruvate + CO2 + NADH + H+ (R01728, EC 1.3.1.12). Catalysed by cyclohexadieny/prephenate dehydrogenase: AXW83_25285.
* 3-(4-Hydroxyphenyl)pyruvate => L-Tyrosine. L-Tyrosine + 2-Oxoglutarate <=> 3-(4-Hydroxyphenyl)pyruvate + L-Glutamate (R00734, EC 2.6.1.1, 2.6.1.9). Catalysed by aspartate aminotransferase: AXW83_11105; histidinol-phosphate aminotransferase: AXW83_25280.
* L-Arogenate => L-Tyrosine. L-Arogenate + NAD+ <=> L-Tyrosine + CO2 + NADH + H+ (R00732, EC 1.3.1.43). Catalysed by cyclohexadieny/prephenate dehydrogenase: AXW83_25285.
* L-Arogenate => L-Phenylalanine. L-Arogenate <=> L-Phenylalanine + H2O + CO2 (R00691, EC 4.2.1.51, 4.2.1.91). Catalysed by cyclohexadienyl dehydratase: AXW83_19590; prephenate dehydratase: AXW83_25945.
* D-Ribose 5-phosphate => 5-Phospho-alpha-D-ribose 1-diphosphate. ATP + D-Ribose 5-phosphate <=> AMP + 5-Phospho-alpha-D-ribose 1-diphosphate (R01049, EC 2.7.6.1). Catalysed by ribose-phosphate pyrophosphokinase: AXW83_11580.
* 3-Methyl-2-oxobutanoic acid => alpha-Isopropylmalate. alpha-Isopropylmalate + CoA <=> Acetyl-CoA + 3-Methyl-2-oxobutanoic acid + H2O (R01213, EC 2.3.3.13). Catalysed by 2-isopropylmalate synthase: AXW83_02615, AXW83_09990.
* alpha-Isopropylmalate => (2R,3S)-3-Isopropylmalate. (2R,3S)-3-Isopropylmalate <=> alpha-Isopropylmalate (R10170, EC 4.2.1.33). Catalysed by 3-isopropylmalate/(R)-2-methylmalate dehydratase large subunit: AXW83_11235; 3-isopropylmalate/(R)-2-methylmalate dehydratase small subunit: AXW83_11265.
* (2R,3S)-3-Isopropylmalate => 4-Methyl-2-oxopentanoate. (2R,3S)-3-Isopropylmalate + NAD+ <=> 4-Methyl-2-oxopentanoate + CO2 + NADH + H+ (R10052, EC 1.1.1.85). Catalysed by 3-isopropylmalate dehydrogenase: AXW83_04870, AXW83_11005.
* L-Aspartate <=> Oxaloacetate. L-Aspartate + 2-Oxoglutarate <=> Oxaloacetate + L-Glutamate (R00355, EC 2.6.1.1). Catalysed by aspartate aminotransferase: AXW83_11105.
* L-Glutamate => L-Glutamine. ATP + L-Glutamate + Ammonia <=> ADP + Orthophosphate + L-Glutamine (R00253, EC 6.3.1.2). Catalysed by glutamine synthetase: glnA (AXW83_07610).
* L-Glutamine => L-Glutamate. 2 L-Glutamate + NADP+ <=> L-Glutamine + 2-Oxoglutarate + NADPH + H+ (R00114, EC 1.4.1.13). Catalysed by glutamate synthase (NADPH) large chain: AXW83_16510; glutamate synthase (NADPH) small chain: gltD (AXW83_16505).
* L-Threonine <=> Glycine. L-Threonine <=> Glycine + Acetaldehyde (R00751, EC 4.1.2.48). Catalysed by threonine aldolase: AXW83_16515.
* Glycine <=> L-Serine. 5,10-Methylenetetrahydrofolate + Glycine + H2O <=> Tetrahydrofolate + L-Serine (R00945, EC 2.1.2.1). Catalysed by glycine hydroxymethyltransferase: glyA (AXW83_03745), AXW83_09155.
* L-Serine => Pyruvate. L-Serine <=> Pyruvate + Ammonia (R00220, EC 4.3.1.19). Catalysed by threonine dehydratase: AXW83_03675, AXW83_18675, AXW83_21160, AXW83_26165.
* L-Ornithine => L-Proline. L-Ornithine <=> L-Proline + Ammonia (R00671, EC 4.3.1.12). Catalysed by ornithine cyclodeaminase: AXW83_18090.
* (S)-1-Pyrroline-5-carboxylate => L-Proline. L-Proline + NAD+ <=> (S)-1-Pyrroline-5-carboxylate + NADH + H+ (R01248, EC 1.5.1.2). Catalysed by pyrroline-5-carboxylate reductase: AXW83_11555.
* O-Phospho-L-serine => L-Cysteine. O-Phospho-L-serine + Hydrogen sulfide <=> L-Cysteine + Orthophosphate (R07274, EC 2.5.1.47). Catalysed by cysteine synthase: AXW83_01160, AXW83_20195.
* L-Histidinol => L-Histidine. L-Histidinol + 2 NAD+ + H2O <=> L-Histidine + 2 NADH + 2 H+ (R01158, EC 1.1.1.23). Catalysed by histidinol dehydrogenase: AXW83_25885.
* L-Leucine <=> 4-Methyl-2-oxopentanoate. L-Leucine + 2-Oxoglutarate <=> 4-Methyl-2-oxopentanoate + L-Glutamate (R01090, EC 2.6.1.42). Catalysed by branched-chain amino acid aminotransferase: AXW83_00885, AXW83_11505.

[Modules complete in this genome]
* Valine/isoleucine biosynthesis, pyruvate => valine / 2-oxobutanoate => isoleucine (M00019)
* Serine biosynthesis, glycerate-3P => serine (M00020)
* Cysteine biosynthesis, serine => cysteine (M00021)
* Tryptophan biosynthesis, chorismate => tryptophan (M00023)
* Histidine biosynthesis, PRPP => histidine (M00026)
* Ornithine biosynthesis, glutamate => ornithine (M00028)
* Citrate cycle, first carbon oxidation, oxaloacetate => 2-oxoglutarate (M00010)
* Glycolysis, core module involving three-carbon compounds (M00002)
* PRPP biosynthesis, ribose-5P => PRPP (M00005)
* Pentose phosphate pathway, non-oxidative phase, fructose-6P => ribose-5P (M00007)
* Proline biosynthesis, glutamate => proline (M00015)
* Lysine biosynthesis, succinyl-DAP pathway, aspartate => lysine (M00016)
* Methionine biosynthesis, aspartate => homoserine => methionine (M00017)
* Threonine biosynthesis, aspartate => homoserine => threonine (M00018)
* Isoleucine biosynthesis, threonine => 2-oxobutanoate => isoleucine (M00570)
* Leucine biosynthesis, 2-oxoisovalerate => 2-oxoisocaproate (M00432)
* Arginine biosynthesis, ornithine => arginine (M00844)
